One subsystem of 520.1019 (emmamglass/ProbioticsAndWomensHealth), a genome-scale metabolic model of Bordetella pertussis: 5 reactions and 25 genes.
The model file names no subsystems; reactions are grouped by the subsystem or pathway that their identifiers have in BiGG, VMH, KEGG or MetaCyc, so a group may be only a fragment of its pathway.
Identifiers like lyg:C1N55_15560 are KEGG genes, often of other species, which seem to stand in for this genome's matching genes.

- cis-2-Methyl-5-isopropylhexa-2,5-dienoyl-CoA + H2O ⇌ 3-Hydroxy-2,6-dimethyl-5-methylene-heptanoyl-CoA in the cytosol. cis-2-Methyl-5-isopropylhexa-2,5-dienoyl-CoA hydro-lyase (EC 4.2.1.17), encoded by lyg:C1N55_15560 or bpc:BPTD_3159 or bpe:BP3304 or bpsl:WS57_17085 or achr:C2U31_26230 or bpc:BPTD_0143 or bpc:BPTD_3791 or req:REQ_04040 or bgm:CAL15_10890 or bpar:BN117_4214 or bbm:BN115_0603.
- trans-2-Methyl-5-isopropylhexa-2,5-dienoyl-CoA + H2O ⇌ 3-Hydroxy-2,6-dimethyl-5-methylene-heptanoyl-CoA in the cytosol. trans-2-Methyl-5-isopropylhexa-2,5-dienoyl-CoA hydro-lyase (EC 4.2.1.17), encoded by lyg:C1N55_15560 or bpc:BPTD_3159 or bpe:BP3304 or bpsl:WS57_17085 or achr:C2U31_26230 or bpc:BPTD_0143 or bpc:BPTD_3791 or req:REQ_04040 or bgm:CAL15_10890 or bpar:BN117_4214 or bbm:BN115_0603.
- (4S,7R)-4-Isopropenyl-7-methyl-2-oxo-oxepanone + H2O → (3S)-6-Hydroxy-3-isopropenyl-heptanoate + H+ in the cytosol. 4-isopropenyl-7-methyloxepan-2-one lactonohydrolase (EC 3.1.1.83), encoded by bper:BN118_1709 or aab:A4R43_22535 or lmoi:VV02_16325 or bpc:BPTD_0142 or lmoi:VV02_08280 or kphy:AOZ06_24390.
- Perillyl alcohol + NAD ⇌ Perillaldehyde + NADH + H+ in the cytosol. Perillyl-alcohol:NAD+ oxidoreductase (EC 1.1.1.144), encoded by ag:AAC25032.
- Perillaldehyde + H2O + NAD ⇌ Perillic acid + NADH + 2 H+ in the cytosol. Aldehyde:NAD+ oxidoreductase (EC 1.2.1.3), encoded by bbm:BN115_1517 or bpa:BPP2166 or bbm:BN115_4622 or sld:T261_0279 or rfr:Rfer_1025 or bpar:BN117_1325 or bne:DA69_03120.

Subsystem: Limonene and pinene degradation